Lightreactions in an organism or community that the file does not name (part 27 of 60)
Subsystem of Model Exported from COBRA Toolbox (emilpaulitz/PCM), a genome-scale metabolic model of an organism or community that the file does not name. It holds 1530 reactions and 107 genes.

765. photosystem II, EC 1.10.3.9
   2 H2O, water [chloroplast] + 4 H+, proton [chloroplast] + 4 Photon [chloroplast] + 2 Plastoquinone-9 [chloroplast] + 0.00847227 prot_G00279 [chloroplast] + 0.0043989 prot_G00287 [chloroplast] + 0.00585607 prot_G00307 [chloroplast] + 0.00411388 prot_G00566 [chloroplast] + 0.00354605 prot_G00567 [chloroplast] + 0.00863284 prot_G00585 [chloroplast] + 0.00334461 prot_G00915 [chloroplast] + 0.00747528 prot_G01159 [chloroplast] + 0.0106272 prot_G01304 [chloroplast] + 0.0170967 prot_G01589 [chloroplast] + 0.00340117 prot_G01624 [chloroplast] + 0.00884852 prot_G01678 [chloroplast] + 0.0118793 prot_G01703 [chloroplast] + 0.0266649 prot_G01705 [chloroplast] + 0.00342562 prot_P56779 [chloroplast] + 0.00150243 prot_P56781 [chloroplast] + 0.0025454 prot_P56782 [chloroplast] + 0.00239724 prot_P56790 [chloroplast] + 0.00163125 prot_P60129 [chloroplast] + 0.00139477 prot_P61839 [chloroplast] + 0.00161446 prot_P62095 [chloroplast] + 0.00152104 prot_P62100 [chloroplast] + 0.00138054 prot_P62109 [chloroplast] + 0.00172321 prot_P62113 [chloroplast] -> O2, oxygen [chloroplast] + 4 H+, proton [thylakoidLumen] + 2 Plastoquinol-9 [chloroplast]
   Genes: ATTaz_0_CG10110 and ATTaz_0_CG10250 and ATTaz_0_CG10360 and ATTaz_0_CG10570 and ATTaz_0_CG10700 and ATTaz_0_1G42060 and ATTaz_0_1G59500 and ATTaz_0_1G70150 and ATTaz_0_2G13910 and ATTaz_0_2G29660 and ATTaz_0_2G29860 and ATTaz_0_3G30370 and ATTaz_0_4G14310 and ATTaz_0_5G64940 and AtCg00070 and AtCg00080 and AtCg00220 and AtCg00300 and AtCg00550 and AtCg00560 and AtCg00570 and AtCg00580 and AtCg00690 and AtCg00700

766. photosystem II, EC 1.10.3.9
   2 H2O, water [chloroplast] + 4 H+, proton [chloroplast] + 4 Photon [chloroplast] + 2 Plastoquinone-9 [chloroplast] + 0.00847227 prot_G00279 [chloroplast] + 0.0043989 prot_G00287 [chloroplast] + 0.00585607 prot_G00307 [chloroplast] + 0.00411388 prot_G00566 [chloroplast] + 0.00354605 prot_G00567 [chloroplast] + 0.00863284 prot_G00585 [chloroplast] + 0.00334461 prot_G00915 [chloroplast] + 0.00721216 prot_G01119 [chloroplast] + 0.0106272 prot_G01304 [chloroplast] + 0.0170967 prot_G01604 [chloroplast] + 0.00340117 prot_G01624 [chloroplast] + 0.0118793 prot_G01643 [chloroplast] + 0.00884852 prot_G01678 [chloroplast] + 0.0266649 prot_G01705 [chloroplast] + 0.00342562 prot_P56779 [chloroplast] + 0.00150243 prot_P56781 [chloroplast] + 0.0025454 prot_P56782 [chloroplast] + 0.00239724 prot_P56790 [chloroplast] + 0.00163125 prot_P60129 [chloroplast] + 0.00139477 prot_P61839 [chloroplast] + 0.00161446 prot_P62095 [chloroplast] + 0.00152104 prot_P62100 [chloroplast] + 0.00138054 prot_P62109 [chloroplast] + 0.00172321 prot_P62113 [chloroplast] -> O2, oxygen [chloroplast] + 4 H+, proton [thylakoidLumen] + 2 Plastoquinol-9 [chloroplast]
   Genes: ATTaz_0_CG10250 and ATTaz_0_CG10360 and ATTaz_0_CG10570 and ATTaz_0_CG10850 and ATTaz_0_CG11200 and ATTaz_0_1G42060 and ATTaz_0_1G59500 and ATTaz_0_1G70150 and ATTaz_0_2G13910 and ATTaz_0_2G29660 and ATTaz_0_2G29860 and ATTaz_0_3G30370 and ATTaz_0_4G28460 and ATTaz_0_5G64940 and AtCg00070 and AtCg00080 and AtCg00220 and AtCg00300 and AtCg00550 and AtCg00560 and AtCg00570 and AtCg00580 and AtCg00690 and AtCg00700

767. photosystem II, EC 1.10.3.9
   2 H2O, water [chloroplast] + 4 H+, proton [chloroplast] + 4 Photon [chloroplast] + 2 Plastoquinone-9 [chloroplast] + 0.00847227 prot_G00279 [chloroplast] + 0.0043989 prot_G00287 [chloroplast] + 0.00585607 prot_G00307 [chloroplast] + 0.00411388 prot_G00566 [chloroplast] + 0.00354605 prot_G00567 [chloroplast] + 0.00863284 prot_G00585 [chloroplast] + 0.00334461 prot_G00915 [chloroplast] + 0.00747528 prot_G01159 [chloroplast] + 0.0106272 prot_G01304 [chloroplast] + 0.0170967 prot_G01597 [chloroplast] + 0.00340117 prot_G01626 [chloroplast] + 0.00884852 prot_G01678 [chloroplast] + 0.0118793 prot_G01703 [chloroplast] + 0.0266649 prot_G01705 [chloroplast] + 0.00342562 prot_P56779 [chloroplast] + 0.00150243 prot_P56781 [chloroplast] + 0.0025454 prot_P56782 [chloroplast] + 0.00239724 prot_P56790 [chloroplast] + 0.00163125 prot_P60129 [chloroplast] + 0.00139477 prot_P61839 [chloroplast] + 0.00161446 prot_P62095 [chloroplast] + 0.00152104 prot_P62100 [chloroplast] + 0.00138054 prot_P62109 [chloroplast] + 0.00172321 prot_P62113 [chloroplast] -> O2, oxygen [chloroplast] + 4 H+, proton [thylakoidLumen] + 2 Plastoquinol-9 [chloroplast]
   Genes: ATTaz_0_CG10110 and ATTaz_0_CG10250 and ATTaz_0_CG10360 and ATTaz_0_CG10560 and ATTaz_0_CG10710 and ATTaz_0_1G42060 and ATTaz_0_1G59500 and ATTaz_0_1G70150 and ATTaz_0_2G13910 and ATTaz_0_2G29660 and ATTaz_0_2G29860 and ATTaz_0_3G30370 and ATTaz_0_4G14310 and ATTaz_0_5G64940 and AtCg00070 and AtCg00080 and AtCg00220 and AtCg00300 and AtCg00550 and AtCg00560 and AtCg00570 and AtCg00580 and AtCg00690 and AtCg00700

768. photosystem II, EC 1.10.3.9
   2 H2O, water [chloroplast] + 4 H+, proton [chloroplast] + 4 Photon [chloroplast] + 2 Plastoquinone-9 [chloroplast] + 0.00847227 prot_G00279 [chloroplast] + 0.0043989 prot_G00287 [chloroplast] + 0.00585607 prot_G00307 [chloroplast] + 0.00411388 prot_G00566 [chloroplast] + 0.00354605 prot_G00567 [chloroplast] + 0.00863284 prot_G00585 [chloroplast] + 0.00334461 prot_G00915 [chloroplast] + 0.00747528 prot_G01159 [chloroplast] + 0.0106272 prot_G01304 [chloroplast] + 0.0170967 prot_G01589 [chloroplast] + 0.00340117 prot_G01624 [chloroplast] + 0.0118793 prot_G01641 [chloroplast] + 0.0266649 prot_G01705 [chloroplast] + 0.0114665 prot_G01724 [chloroplast] + 0.00342562 prot_P56779 [chloroplast] + 0.00150243 prot_P56781 [chloroplast] + 0.0025454 prot_P56782 [chloroplast] + 0.00239724 prot_P56790 [chloroplast] + 0.00163125 prot_P60129 [chloroplast] + 0.00139477 prot_P61839 [chloroplast] + 0.00161446 prot_P62095 [chloroplast] + 0.00152104 prot_P62100 [chloroplast] + 0.00138054 prot_P62109 [chloroplast] + 0.00172321 prot_P62113 [chloroplast] -> O2, oxygen [chloroplast] + 4 H+, proton [thylakoidLumen] + 2 Plastoquinol-9 [chloroplast]
   Genes: ATTaz_0_CG10050 and ATTaz_0_CG10310 and ATTaz_0_CG10360 and ATTaz_0_CG10570 and ATTaz_0_CG10700 and ATTaz_0_1G42060 and ATTaz_0_1G59500 and ATTaz_0_1G70150 and ATTaz_0_2G13910 and ATTaz_0_2G29660 and ATTaz_0_2G29860 and ATTaz_0_3G30370 and ATTaz_0_4G14310 and ATTaz_0_5G64940 and AtCg00070 and AtCg00080 and AtCg00220 and AtCg00300 and AtCg00550 and AtCg00560 and AtCg00570 and AtCg00580 and AtCg00690 and AtCg00700

769. photosystem II, EC 1.10.3.9
   2 H2O, water [chloroplast] + 4 H+, proton [chloroplast] + 4 Photon [chloroplast] + 2 Plastoquinone-9 [chloroplast] + 0.00847227 prot_G00279 [chloroplast] + 0.0043989 prot_G00287 [chloroplast] + 0.00585607 prot_G00307 [chloroplast] + 0.00411388 prot_G00566 [chloroplast] + 0.00354605 prot_G00567 [chloroplast] + 0.00863284 prot_G00585 [chloroplast] + 0.00334461 prot_G00915 [chloroplast] + 0.00747528 prot_G01159 [chloroplast] + 0.0106272 prot_G01304 [chloroplast] + 0.0170967 prot_G01597 [chloroplast] + 0.00340117 prot_G01626 [chloroplast] + 0.0118793 prot_G01641 [chloroplast] + 0.0266649 prot_G01705 [chloroplast] + 0.0114665 prot_G01724 [chloroplast] + 0.00342562 prot_P56779 [chloroplast] + 0.00150243 prot_P56781 [chloroplast] + 0.0025454 prot_P56782 [chloroplast] + 0.00239724 prot_P56790 [chloroplast] + 0.00163125 prot_P60129 [chloroplast] + 0.00139477 prot_P61839 [chloroplast] + 0.00161446 prot_P62095 [chloroplast] + 0.00152104 prot_P62100 [chloroplast] + 0.00138054 prot_P62109 [chloroplast] + 0.00172321 prot_P62113 [chloroplast] -> O2, oxygen [chloroplast] + 4 H+, proton [thylakoidLumen] + 2 Plastoquinol-9 [chloroplast]
   Genes: ATTaz_0_CG10050 and ATTaz_0_CG10310 and ATTaz_0_CG10360 and ATTaz_0_CG10560 and ATTaz_0_CG10710 and ATTaz_0_1G42060 and ATTaz_0_1G59500 and ATTaz_0_1G70150 and ATTaz_0_2G13910 and ATTaz_0_2G29660 and ATTaz_0_2G29860 and ATTaz_0_3G30370 and ATTaz_0_4G14310 and ATTaz_0_5G64940 and AtCg00070 and AtCg00080 and AtCg00220 and AtCg00300 and AtCg00550 and AtCg00560 and AtCg00570 and AtCg00580 and AtCg00690 and AtCg00700

770. photosystem II, EC 1.10.3.9
   2 H2O, water [chloroplast] + 4 H+, proton [chloroplast] + 4 Photon [chloroplast] + 2 Plastoquinone-9 [chloroplast] + 0.00847227 prot_G00279 [chloroplast] + 0.0043989 prot_G00287 [chloroplast] + 0.00585607 prot_G00307 [chloroplast] + 0.00411388 prot_G00566 [chloroplast] + 0.00354605 prot_G00567 [chloroplast] + 0.00863284 prot_G00585 [chloroplast] + 0.00334461 prot_G00915 [chloroplast] + 0.00747528 prot_G01159 [chloroplast] + 0.0106272 prot_G01304 [chloroplast] + 0.0170967 prot_G01597 [chloroplast] + 0.00340117 prot_G01624 [chloroplast] + 0.011025 prot_G01648 [chloroplast] + 0.00884852 prot_G01678 [chloroplast] + 0.0266649 prot_G01705 [chloroplast] + 0.00342562 prot_P56779 [chloroplast] + 0.00150243 prot_P56781 [chloroplast] + 0.0025454 prot_P56782 [chloroplast] + 0.00239724 prot_P56790 [chloroplast] + 0.00163125 prot_P60129 [chloroplast] + 0.00139477 prot_P61839 [chloroplast] + 0.00161446 prot_P62095 [chloroplast] + 0.00152104 prot_P62100 [chloroplast] + 0.00138054 prot_P62109 [chloroplast] + 0.00172321 prot_P62113 [chloroplast] -> O2, oxygen [chloroplast] + 4 H+, proton [thylakoidLumen] + 2 Plastoquinol-9 [chloroplast]
   Genes: ATTaz_0_CG10190 and ATTaz_0_CG10250 and ATTaz_0_CG10360 and ATTaz_0_CG10560 and ATTaz_0_CG10570 and ATTaz_0_1G42060 and ATTaz_0_1G59500 and ATTaz_0_1G70150 and ATTaz_0_2G13910 and ATTaz_0_2G29660 and ATTaz_0_2G29860 and ATTaz_0_3G30370 and ATTaz_0_4G14310 and ATTaz_0_5G64940 and AtCg00070 and AtCg00080 and AtCg00220 and AtCg00300 and AtCg00550 and AtCg00560 and AtCg00570 and AtCg00580 and AtCg00690 and AtCg00700

771. photosystem II, EC 1.10.3.9
   2 H2O, water [chloroplast] + 4 H+, proton [chloroplast] + 4 Photon [chloroplast] + 2 Plastoquinone-9 [chloroplast] + 0.00847227 prot_G00279 [chloroplast] + 0.0043989 prot_G00287 [chloroplast] + 0.00585607 prot_G00307 [chloroplast] + 0.00411388 prot_G00566 [chloroplast] + 0.00354605 prot_G00567 [chloroplast] + 0.00863284 prot_G00585 [chloroplast] + 0.00334461 prot_G00915 [chloroplast] + 0.00747528 prot_G01159 [chloroplast] + 0.0106272 prot_G01304 [chloroplast] + 0.0170967 prot_G01589 [chloroplast] + 0.00340117 prot_G01624 [chloroplast] + 0.0118793 prot_G01641 [chloroplast] + 0.00884852 prot_G01678 [chloroplast] + 0.0266649 prot_G01705 [chloroplast] + 0.00342562 prot_P56779 [chloroplast] + 0.00150243 prot_P56781 [chloroplast] + 0.0025454 prot_P56782 [chloroplast] + 0.00239724 prot_P56790 [chloroplast] + 0.00163125 prot_P60129 [chloroplast] + 0.00139477 prot_P61839 [chloroplast] + 0.00161446 prot_P62095 [chloroplast] + 0.00152104 prot_P62100 [chloroplast] + 0.00138054 prot_P62109 [chloroplast] + 0.00172321 prot_P62113 [chloroplast] -> O2, oxygen [chloroplast] + 4 H+, proton [thylakoidLumen] + 2 Plastoquinol-9 [chloroplast]
   Genes: ATTaz_0_CG10050 and ATTaz_0_CG10250 and ATTaz_0_CG10360 and ATTaz_0_CG10570 and ATTaz_0_CG10700 and ATTaz_0_1G42060 and ATTaz_0_1G59500 and ATTaz_0_1G70150 and ATTaz_0_2G13910 and ATTaz_0_2G29660 and ATTaz_0_2G29860 and ATTaz_0_3G30370 and ATTaz_0_4G14310 and ATTaz_0_5G64940 and AtCg00070 and AtCg00080 and AtCg00220 and AtCg00300 and AtCg00550 and AtCg00560 and AtCg00570 and AtCg00580 and AtCg00690 and AtCg00700

772. photosystem II, EC 1.10.3.9
   2 H2O, water [chloroplast] + 4 H+, proton [chloroplast] + 4 Photon [chloroplast] + 2 Plastoquinone-9 [chloroplast] + 0.00847227 prot_G00279 [chloroplast] + 0.0043989 prot_G00287 [chloroplast] + 0.00585607 prot_G00307 [chloroplast] + 0.00411388 prot_G00566 [chloroplast] + 0.00354605 prot_G00567 [chloroplast] + 0.00863284 prot_G00585 [chloroplast] + 0.00334461 prot_G00915 [chloroplast] + 0.00747528 prot_G01159 [chloroplast] + 0.0106272 prot_G01304 [chloroplast] + 0.0170967 prot_G01597 [chloroplast] + 0.00340117 prot_G01626 [chloroplast] + 0.0118793 prot_G01641 [chloroplast] + 0.00884852 prot_G01678 [chloroplast] + 0.0266649 prot_G01705 [chloroplast] + 0.00342562 prot_P56779 [chloroplast] + 0.00150243 prot_P56781 [chloroplast] + 0.0025454 prot_P56782 [chloroplast] + 0.00239724 prot_P56790 [chloroplast] + 0.00163125 prot_P60129 [chloroplast] + 0.00139477 prot_P61839 [chloroplast] + 0.00161446 prot_P62095 [chloroplast] + 0.00152104 prot_P62100 [chloroplast] + 0.00138054 prot_P62109 [chloroplast] + 0.00172321 prot_P62113 [chloroplast] -> O2, oxygen [chloroplast] + 4 H+, proton [thylakoidLumen] + 2 Plastoquinol-9 [chloroplast]
   Genes: ATTaz_0_CG10050 and ATTaz_0_CG10250 and ATTaz_0_CG10360 and ATTaz_0_CG10560 and ATTaz_0_CG10710 and ATTaz_0_1G42060 and ATTaz_0_1G59500 and ATTaz_0_1G70150 and ATTaz_0_2G13910 and ATTaz_0_2G29660 and ATTaz_0_2G29860 and ATTaz_0_3G30370 and ATTaz_0_4G14310 and ATTaz_0_5G64940 and AtCg00070 and AtCg00080 and AtCg00220 and AtCg00300 and AtCg00550 and AtCg00560 and AtCg00570 and AtCg00580 and AtCg00690 and AtCg00700

773. photosystem II, EC 1.10.3.9
   2 H2O, water [chloroplast] + 4 H+, proton [chloroplast] + 4 Photon [chloroplast] + 2 Plastoquinone-9 [chloroplast] + 0.00847227 prot_G00279 [chloroplast] + 0.0043989 prot_G00287 [chloroplast] + 0.00585607 prot_G00307 [chloroplast] + 0.00411388 prot_G00566 [chloroplast] + 0.00354605 prot_G00567 [chloroplast] + 0.00863284 prot_G00585 [chloroplast] + 0.00334461 prot_G00915 [chloroplast] + 0.00747528 prot_G01159 [chloroplast] + 0.0106272 prot_G01304 [chloroplast] + 0.0170967 prot_G01597 [chloroplast] + 0.00340117 prot_G01624 [chloroplast] + 0.0118793 prot_G01703 [chloroplast] + 0.0266649 prot_G01705 [chloroplast] + 0.0114665 prot_G01724 [chloroplast] + 0.00342562 prot_P56779 [chloroplast] + 0.00150243 prot_P56781 [chloroplast] + 0.0025454 prot_P56782 [chloroplast] + 0.00239724 prot_P56790 [chloroplast] + 0.00163125 prot_P60129 [chloroplast] + 0.00139477 prot_P61839 [chloroplast] + 0.00161446 prot_P62095 [chloroplast] + 0.00152104 prot_P62100 [chloroplast] + 0.00138054 prot_P62109 [chloroplast] + 0.00172321 prot_P62113 [chloroplast] -> O2, oxygen [chloroplast] + 4 H+, proton [thylakoidLumen] + 2 Plastoquinol-9 [chloroplast]
   Genes: ATTaz_0_CG10110 and ATTaz_0_CG10310 and ATTaz_0_CG10360 and ATTaz_0_CG10560 and ATTaz_0_CG10570 and ATTaz_0_1G42060 and ATTaz_0_1G59500 and ATTaz_0_1G70150 and ATTaz_0_2G13910 and ATTaz_0_2G29660 and ATTaz_0_2G29860 and ATTaz_0_3G30370 and ATTaz_0_4G14310 and ATTaz_0_5G64940 and AtCg00070 and AtCg00080 and AtCg00220 and AtCg00300 and AtCg00550 and AtCg00560 and AtCg00570 and AtCg00580 and AtCg00690 and AtCg00700

774. photosystem II, EC 1.10.3.9
   2 H2O, water [chloroplast] + 4 H+, proton [chloroplast] + 4 Photon [chloroplast] + 2 Plastoquinone-9 [chloroplast] + 0.00847227 prot_G00279 [chloroplast] + 0.0043989 prot_G00287 [chloroplast] + 0.00585607 prot_G00307 [chloroplast] + 0.00411388 prot_G00566 [chloroplast] + 0.00354605 prot_G00567 [chloroplast] + 0.00863284 prot_G00585 [chloroplast] + 0.00334461 prot_G00915 [chloroplast] + 0.00747528 prot_G01159 [chloroplast] + 0.0106272 prot_G01304 [chloroplast] + 0.0170967 prot_G01597 [chloroplast] + 0.00340117 prot_G01624 [chloroplast] + 0.00884852 prot_G01678 [chloroplast] + 0.0118793 prot_G01703 [chloroplast] + 0.0266649 prot_G01705 [chloroplast] + 0.00342562 prot_P56779 [chloroplast] + 0.00150243 prot_P56781 [chloroplast] + 0.0025454 prot_P56782 [chloroplast] + 0.00239724 prot_P56790 [chloroplast] + 0.00163125 prot_P60129 [chloroplast] + 0.00139477 prot_P61839 [chloroplast] + 0.00161446 prot_P62095 [chloroplast] + 0.00152104 prot_P62100 [chloroplast] + 0.00138054 prot_P62109 [chloroplast] + 0.00172321 prot_P62113 [chloroplast] -> O2, oxygen [chloroplast] + 4 H+, proton [thylakoidLumen] + 2 Plastoquinol-9 [chloroplast]
   Genes: ATTaz_0_CG10110 and ATTaz_0_CG10250 and ATTaz_0_CG10360 and ATTaz_0_CG10560 and ATTaz_0_CG10570 and ATTaz_0_1G42060 and ATTaz_0_1G59500 and ATTaz_0_1G70150 and ATTaz_0_2G13910 and ATTaz_0_2G29660 and ATTaz_0_2G29860 and ATTaz_0_3G30370 and ATTaz_0_4G14310 and ATTaz_0_5G64940 and AtCg00070 and AtCg00080 and AtCg00220 and AtCg00300 and AtCg00550 and AtCg00560 and AtCg00570 and AtCg00580 and AtCg00690 and AtCg00700

775. photosystem II, EC 1.10.3.9
   2 H2O, water [chloroplast] + 4 H+, proton [chloroplast] + 4 Photon [chloroplast] + 2 Plastoquinone-9 [chloroplast] + 0.00847227 prot_G00279 [chloroplast] + 0.0043989 prot_G00287 [chloroplast] + 0.00585607 prot_G00307 [chloroplast] + 0.00411388 prot_G00566 [chloroplast] + 0.00354605 prot_G00567 [chloroplast] + 0.00863284 prot_G00585 [chloroplast] + 0.00334461 prot_G00915 [chloroplast] + 0.00747528 prot_G01159 [chloroplast] + 0.0106272 prot_G01304 [chloroplast] + 0.0170967 prot_G01597 [chloroplast] + 0.00340117 prot_G01624 [chloroplast] + 0.0118793 prot_G01641 [chloroplast] + 0.0266649 prot_G01705 [chloroplast] + 0.0114665 prot_G01724 [chloroplast] + 0.00342562 prot_P56779 [chloroplast] + 0.00150243 prot_P56781 [chloroplast] + 0.0025454 prot_P56782 [chloroplast] + 0.00239724 prot_P56790 [chloroplast] + 0.00163125 prot_P60129 [chloroplast] + 0.00139477 prot_P61839 [chloroplast] + 0.00161446 prot_P62095 [chloroplast] + 0.00152104 prot_P62100 [chloroplast] + 0.00138054 prot_P62109 [chloroplast] + 0.00172321 prot_P62113 [chloroplast] -> O2, oxygen [chloroplast] + 4 H+, proton [thylakoidLumen] + 2 Plastoquinol-9 [chloroplast]
   Genes: ATTaz_0_CG10050 and ATTaz_0_CG10310 and ATTaz_0_CG10360 and ATTaz_0_CG10560 and ATTaz_0_CG10570 and ATTaz_0_1G42060 and ATTaz_0_1G59500 and ATTaz_0_1G70150 and ATTaz_0_2G13910 and ATTaz_0_2G29660 and ATTaz_0_2G29860 and ATTaz_0_3G30370 and ATTaz_0_4G14310 and ATTaz_0_5G64940 and AtCg00070 and AtCg00080 and AtCg00220 and AtCg00300 and AtCg00550 and AtCg00560 and AtCg00570 and AtCg00580 and AtCg00690 and AtCg00700

776. photosystem II, EC 1.10.3.9
   2 H2O, water [chloroplast] + 4 H+, proton [chloroplast] + 4 Photon [chloroplast] + 2 Plastoquinone-9 [chloroplast] + 0.00847227 prot_G00279 [chloroplast] + 0.0043989 prot_G00287 [chloroplast] + 0.00585607 prot_G00307 [chloroplast] + 0.00411388 prot_G00566 [chloroplast] + 0.00354605 prot_G00567 [chloroplast] + 0.00863284 prot_G00585 [chloroplast] + 0.00334461 prot_G00915 [chloroplast] + 0.00747528 prot_G01159 [chloroplast] + 0.0106272 prot_G01304 [chloroplast] + 0.0170967 prot_G01597 [chloroplast] + 0.00340117 prot_G01624 [chloroplast] + 0.0118793 prot_G01641 [chloroplast] + 0.00884852 prot_G01678 [chloroplast] + 0.0266649 prot_G01705 [chloroplast] + 0.00342562 prot_P56779 [chloroplast] + 0.00150243 prot_P56781 [chloroplast] + 0.0025454 prot_P56782 [chloroplast] + 0.00239724 prot_P56790 [chloroplast] + 0.00163125 prot_P60129 [chloroplast] + 0.00139477 prot_P61839 [chloroplast] + 0.00161446 prot_P62095 [chloroplast] + 0.00152104 prot_P62100 [chloroplast] + 0.00138054 prot_P62109 [chloroplast] + 0.00172321 prot_P62113 [chloroplast] -> O2, oxygen [chloroplast] + 4 H+, proton [thylakoidLumen] + 2 Plastoquinol-9 [chloroplast]
   Genes: ATTaz_0_CG10050 and ATTaz_0_CG10250 and ATTaz_0_CG10360 and ATTaz_0_CG10560 and ATTaz_0_CG10570 and ATTaz_0_1G42060 and ATTaz_0_1G59500 and ATTaz_0_1G70150 and ATTaz_0_2G13910 and ATTaz_0_2G29660 and ATTaz_0_2G29860 and ATTaz_0_3G30370 and ATTaz_0_4G14310 and ATTaz_0_5G64940 and AtCg00070 and AtCg00080 and AtCg00220 and AtCg00300 and AtCg00550 and AtCg00560 and AtCg00570 and AtCg00580 and AtCg00690 and AtCg00700

777. photosystem II, EC 1.10.3.9
   2 H2O, water [chloroplast] + 4 H+, proton [chloroplast] + 4 Photon [chloroplast] + 2 Plastoquinone-9 [chloroplast] + 0.00847227 prot_G00279 [chloroplast] + 0.0043989 prot_G00287 [chloroplast] + 0.00585607 prot_G00307 [chloroplast] + 0.00411388 prot_G00566 [chloroplast] + 0.00354605 prot_G00567 [chloroplast] + 0.00863284 prot_G00585 [chloroplast] + 0.00334461 prot_G00915 [chloroplast] + 0.00721216 prot_G01119 [chloroplast] + 0.0106272 prot_G01304 [chloroplast] + 0.0170967 prot_G01597 [chloroplast] + 0.0118793 prot_G01643 [chloroplast] + 0.00340117 prot_G01676 [chloroplast] + 0.00884852 prot_G01678 [chloroplast] + 0.0266649 prot_G01705 [chloroplast] + 0.00342562 prot_P56779 [chloroplast] + 0.00150243 prot_P56781 [chloroplast] + 0.0025454 prot_P56782 [chloroplast] + 0.00239724 prot_P56790 [chloroplast] + 0.00163125 prot_P60129 [chloroplast] + 0.00139477 prot_P61839 [chloroplast] + 0.00161446 prot_P62095 [chloroplast] + 0.00152104 prot_P62100 [chloroplast] + 0.00138054 prot_P62109 [chloroplast] + 0.00172321 prot_P62113 [chloroplast] -> O2, oxygen [chloroplast] + 4 H+, proton [thylakoidLumen] + 2 Plastoquinol-9 [chloroplast]
   Genes: ATTaz_0_CG10250 and ATTaz_0_CG10360 and ATTaz_0_CG10560 and ATTaz_0_CG10860 and ATTaz_0_CG11200 and ATTaz_0_1G42060 and ATTaz_0_1G59500 and ATTaz_0_1G70150 and ATTaz_0_2G13910 and ATTaz_0_2G29660 and ATTaz_0_2G29860 and ATTaz_0_3G30370 and ATTaz_0_4G28460 and ATTaz_0_5G64940 and AtCg00070 and AtCg00080 and AtCg00220 and AtCg00300 and AtCg00550 and AtCg00560 and AtCg00570 and AtCg00580 and AtCg00690 and AtCg00700

778. photosystem II, EC 1.10.3.9
   2 H2O, water [chloroplast] + 4 H+, proton [chloroplast] + 4 Photon [chloroplast] + 2 Plastoquinone-9 [chloroplast] + 0.00851752 prot_G00277 [chloroplast] + 0.00847227 prot_G00279 [chloroplast] + 0.0043989 prot_G00287 [chloroplast] + 0.00585607 prot_G00307 [chloroplast] + 0.00411388 prot_G00566 [chloroplast] + 0.00354605 prot_G00567 [chloroplast] + 0.00334461 prot_G00915 [chloroplast] + 0.00721216 prot_G01119 [chloroplast] + 0.0106272 prot_G01304 [chloroplast] + 0.00340117 prot_G01583 [chloroplast] + 0.0118793 prot_G01643 [chloroplast] + 0.0266649 prot_G01705 [chloroplast] + 0.0170967 prot_G01706 [chloroplast] + 0.0114665 prot_G01724 [chloroplast] + 0.00342562 prot_P56779 [chloroplast] + 0.00150243 prot_P56781 [chloroplast] + 0.0025454 prot_P56782 [chloroplast] + 0.00239724 prot_P56790 [chloroplast] + 0.00163125 prot_P60129 [chloroplast] + 0.00139477 prot_P61839 [chloroplast] + 0.00161446 prot_P62095 [chloroplast] + 0.00152104 prot_P62100 [chloroplast] + 0.00138054 prot_P62109 [chloroplast] + 0.00172321 prot_P62113 [chloroplast] -> O2, oxygen [chloroplast] + 4 H+, proton [thylakoidLumen] + 2 Plastoquinol-9 [chloroplast]
   Genes: ATTaz_0_CG10310 and ATTaz_0_CG10360 and ATTaz_0_CG10990 and ATTaz_0_CG11080 and ATTaz_0_CG11200 and ATTaz_0_1G15460 and ATTaz_0_1G42060 and ATTaz_0_1G59500 and ATTaz_0_1G70150 and ATTaz_0_2G13910 and ATTaz_0_2G29660 and ATTaz_0_3G30370 and ATTaz_0_4G28460 and ATTaz_0_5G64940 and AtCg00070 and AtCg00080 and AtCg00220 and AtCg00300 and AtCg00550 and AtCg00560 and AtCg00570 and AtCg00580 and AtCg00690 and AtCg00700

779. photosystem II, EC 1.10.3.9
   2 H2O, water [chloroplast] + 4 H+, proton [chloroplast] + 4 Photon [chloroplast] + 2 Plastoquinone-9 [chloroplast] + 0.00851752 prot_G00277 [chloroplast] + 0.00847227 prot_G00279 [chloroplast] + 0.0043989 prot_G00287 [chloroplast] + 0.00585607 prot_G00307 [chloroplast] + 0.00411388 prot_G00566 [chloroplast] + 0.00354605 prot_G00567 [chloroplast] + 0.00334461 prot_G00915 [chloroplast] + 0.00721216 prot_G01119 [chloroplast] + 0.0106272 prot_G01304 [chloroplast] + 0.00340117 prot_G01583 [chloroplast] + 0.0118793 prot_G01643 [chloroplast] + 0.00884852 prot_G01678 [chloroplast] + 0.0266649 prot_G01705 [chloroplast] + 0.0170967 prot_G01706 [chloroplast] + 0.00342562 prot_P56779 [chloroplast] + 0.00150243 prot_P56781 [chloroplast] + 0.0025454 prot_P56782 [chloroplast] + 0.00239724 prot_P56790 [chloroplast] + 0.00163125 prot_P60129 [chloroplast] + 0.00139477 prot_P61839 [chloroplast] + 0.00161446 prot_P62095 [chloroplast] + 0.00152104 prot_P62100 [chloroplast] + 0.00138054 prot_P62109 [chloroplast] + 0.00172321 prot_P62113 [chloroplast] -> O2, oxygen [chloroplast] + 4 H+, proton [thylakoidLumen] + 2 Plastoquinol-9 [chloroplast]
   Genes: ATTaz_0_CG10250 and ATTaz_0_CG10360 and ATTaz_0_CG10990 and ATTaz_0_CG11080 and ATTaz_0_CG11200 and ATTaz_0_1G15460 and ATTaz_0_1G42060 and ATTaz_0_1G59500 and ATTaz_0_1G70150 and ATTaz_0_2G13910 and ATTaz_0_2G29660 and ATTaz_0_3G30370 and ATTaz_0_4G28460 and ATTaz_0_5G64940 and AtCg00070 and AtCg00080 and AtCg00220 and AtCg00300 and AtCg00550 and AtCg00560 and AtCg00570 and AtCg00580 and AtCg00690 and AtCg00700

780. photosystem II, EC 1.10.3.9
   2 H2O, water [chloroplast] + 4 H+, proton [chloroplast] + 4 Photon [chloroplast] + 2 Plastoquinone-9 [chloroplast] + 0.00851752 prot_G00277 [chloroplast] + 0.00847227 prot_G00279 [chloroplast] + 0.0043989 prot_G00287 [chloroplast] + 0.00585607 prot_G00307 [chloroplast] + 0.00411388 prot_G00566 [chloroplast] + 0.00354605 prot_G00567 [chloroplast] + 0.00334461 prot_G00915 [chloroplast] + 0.00721216 prot_G01119 [chloroplast] + 0.0106272 prot_G01304 [chloroplast] + 0.0118793 prot_G01643 [chloroplast] + 0.00340117 prot_G01683 [chloroplast] + 0.0266649 prot_G01705 [chloroplast] + 0.0170967 prot_G01706 [chloroplast] + 0.0114665 prot_G01724 [chloroplast] + 0.00342562 prot_P56779 [chloroplast] + 0.00150243 prot_P56781 [chloroplast] + 0.0025454 prot_P56782 [chloroplast] + 0.00239724 prot_P56790 [chloroplast] + 0.00163125 prot_P60129 [chloroplast] + 0.00139477 prot_P61839 [chloroplast] + 0.00161446 prot_P62095 [chloroplast] + 0.00152104 prot_P62100 [chloroplast] + 0.00138054 prot_P62109 [chloroplast] + 0.00172321 prot_P62113 [chloroplast] -> O2, oxygen [chloroplast] + 4 H+, proton [thylakoidLumen] + 2 Plastoquinol-9 [chloroplast]
   Genes: ATTaz_0_CG10310 and ATTaz_0_CG10360 and ATTaz_0_CG10990 and ATTaz_0_CG11000 and ATTaz_0_CG11200 and ATTaz_0_1G15460 and ATTaz_0_1G42060 and ATTaz_0_1G59500 and ATTaz_0_1G70150 and ATTaz_0_2G13910 and ATTaz_0_2G29660 and ATTaz_0_3G30370 and ATTaz_0_4G28460 and ATTaz_0_5G64940 and AtCg00070 and AtCg00080 and AtCg00220 and AtCg00300 and AtCg00550 and AtCg00560 and AtCg00570 and AtCg00580 and AtCg00690 and AtCg00700

781. photosystem II, EC 1.10.3.9
   2 H2O, water [chloroplast] + 4 H+, proton [chloroplast] + 4 Photon [chloroplast] + 2 Plastoquinone-9 [chloroplast] + 0.00851752 prot_G00277 [chloroplast] + 0.00847227 prot_G00279 [chloroplast] + 0.0043989 prot_G00287 [chloroplast] + 0.00585607 prot_G00307 [chloroplast] + 0.00411388 prot_G00566 [chloroplast] + 0.00354605 prot_G00567 [chloroplast] + 0.00334461 prot_G00915 [chloroplast] + 0.00721216 prot_G01119 [chloroplast] + 0.0106272 prot_G01304 [chloroplast] + 0.00340117 prot_G01583 [chloroplast] + 0.0170967 prot_G01604 [chloroplast] + 0.0118793 prot_G01643 [chloroplast] + 0.0266649 prot_G01705 [chloroplast] + 0.0114665 prot_G01724 [chloroplast] + 0.00342562 prot_P56779 [chloroplast] + 0.00150243 prot_P56781 [chloroplast] + 0.0025454 prot_P56782 [chloroplast] + 0.00239724 prot_P56790 [chloroplast] + 0.00163125 prot_P60129 [chloroplast] + 0.00139477 prot_P61839 [chloroplast] + 0.00161446 prot_P62095 [chloroplast] + 0.00152104 prot_P62100 [chloroplast] + 0.00138054 prot_P62109 [chloroplast] + 0.00172321 prot_P62113 [chloroplast] -> O2, oxygen [chloroplast] + 4 H+, proton [thylakoidLumen] + 2 Plastoquinol-9 [chloroplast]
   Genes: ATTaz_0_CG10310 and ATTaz_0_CG10360 and ATTaz_0_CG10850 and ATTaz_0_CG11080 and ATTaz_0_CG11200 and ATTaz_0_1G15460 and ATTaz_0_1G42060 and ATTaz_0_1G59500 and ATTaz_0_1G70150 and ATTaz_0_2G13910 and ATTaz_0_2G29660 and ATTaz_0_3G30370 and ATTaz_0_4G28460 and ATTaz_0_5G64940 and AtCg00070 and AtCg00080 and AtCg00220 and AtCg00300 and AtCg00550 and AtCg00560 and AtCg00570 and AtCg00580 and AtCg00690 and AtCg00700

782. photosystem II, EC 1.10.3.9
   2 H2O, water [chloroplast] + 4 H+, proton [chloroplast] + 4 Photon [chloroplast] + 2 Plastoquinone-9 [chloroplast] + 0.00851752 prot_G00277 [chloroplast] + 0.00847227 prot_G00279 [chloroplast] + 0.0043989 prot_G00287 [chloroplast] + 0.00585607 prot_G00307 [chloroplast] + 0.00411388 prot_G00566 [chloroplast] + 0.00354605 prot_G00567 [chloroplast] + 0.00334461 prot_G00915 [chloroplast] + 0.00721216 prot_G01119 [chloroplast] + 0.0106272 prot_G01304 [chloroplast] + 0.0118793 prot_G01643 [chloroplast] + 0.00884852 prot_G01678 [chloroplast] + 0.00340117 prot_G01683 [chloroplast] + 0.0266649 prot_G01705 [chloroplast] + 0.0170967 prot_G01706 [chloroplast] + 0.00342562 prot_P56779 [chloroplast] + 0.00150243 prot_P56781 [chloroplast] + 0.0025454 prot_P56782 [chloroplast] + 0.00239724 prot_P56790 [chloroplast] + 0.00163125 prot_P60129 [chloroplast] + 0.00139477 prot_P61839 [chloroplast] + 0.00161446 prot_P62095 [chloroplast] + 0.00152104 prot_P62100 [chloroplast] + 0.00138054 prot_P62109 [chloroplast] + 0.00172321 prot_P62113 [chloroplast] -> O2, oxygen [chloroplast] + 4 H+, proton [thylakoidLumen] + 2 Plastoquinol-9 [chloroplast]
   Genes: ATTaz_0_CG10250 and ATTaz_0_CG10360 and ATTaz_0_CG10990 and ATTaz_0_CG11000 and ATTaz_0_CG11200 and ATTaz_0_1G15460 and ATTaz_0_1G42060 and ATTaz_0_1G59500 and ATTaz_0_1G70150 and ATTaz_0_2G13910 and ATTaz_0_2G29660 and ATTaz_0_3G30370 and ATTaz_0_4G28460 and ATTaz_0_5G64940 and AtCg00070 and AtCg00080 and AtCg00220 and AtCg00300 and AtCg00550 and AtCg00560 and AtCg00570 and AtCg00580 and AtCg00690 and AtCg00700

783. photosystem II, EC 1.10.3.9
   2 H2O, water [chloroplast] + 4 H+, proton [chloroplast] + 4 Photon [chloroplast] + 2 Plastoquinone-9 [chloroplast] + 0.00851752 prot_G00277 [chloroplast] + 0.00847227 prot_G00279 [chloroplast] + 0.0043989 prot_G00287 [chloroplast] + 0.00585607 prot_G00307 [chloroplast] + 0.00411388 prot_G00566 [chloroplast] + 0.00354605 prot_G00567 [chloroplast] + 0.00334461 prot_G00915 [chloroplast] + 0.00721216 prot_G01119 [chloroplast] + 0.0106272 prot_G01304 [chloroplast] + 0.00340117 prot_G01583 [chloroplast] + 0.0170967 prot_G01604 [chloroplast] + 0.0118793 prot_G01643 [chloroplast] + 0.00884852 prot_G01678 [chloroplast] + 0.0266649 prot_G01705 [chloroplast] + 0.00342562 prot_P56779 [chloroplast] + 0.00150243 prot_P56781 [chloroplast] + 0.0025454 prot_P56782 [chloroplast] + 0.00239724 prot_P56790 [chloroplast] + 0.00163125 prot_P60129 [chloroplast] + 0.00139477 prot_P61839 [chloroplast] + 0.00161446 prot_P62095 [chloroplast] + 0.00152104 prot_P62100 [chloroplast] + 0.00138054 prot_P62109 [chloroplast] + 0.00172321 prot_P62113 [chloroplast] -> O2, oxygen [chloroplast] + 4 H+, proton [thylakoidLumen] + 2 Plastoquinol-9 [chloroplast]
   Genes: ATTaz_0_CG10250 and ATTaz_0_CG10360 and ATTaz_0_CG10850 and ATTaz_0_CG11080 and ATTaz_0_CG11200 and ATTaz_0_1G15460 and ATTaz_0_1G42060 and ATTaz_0_1G59500 and ATTaz_0_1G70150 and ATTaz_0_2G13910 and ATTaz_0_2G29660 and ATTaz_0_3G30370 and ATTaz_0_4G28460 and ATTaz_0_5G64940 and AtCg00070 and AtCg00080 and AtCg00220 and AtCg00300 and AtCg00550 and AtCg00560 and AtCg00570 and AtCg00580 and AtCg00690 and AtCg00700

784. photosystem II, EC 1.10.3.9
   2 H2O, water [chloroplast] + 4 H+, proton [chloroplast] + 4 Photon [chloroplast] + 2 Plastoquinone-9 [chloroplast] + 0.00851752 prot_G00277 [chloroplast] + 0.00847227 prot_G00279 [chloroplast] + 0.0043989 prot_G00287 [chloroplast] + 0.00585607 prot_G00307 [chloroplast] + 0.00411388 prot_G00566 [chloroplast] + 0.00354605 prot_G00567 [chloroplast] + 0.00334461 prot_G00915 [chloroplast] + 0.00721216 prot_G01119 [chloroplast] + 0.0106272 prot_G01304 [chloroplast] + 0.0118793 prot_G01643 [chloroplast] + 0.00340117 prot_G01676 [chloroplast] + 0.0266649 prot_G01705 [chloroplast] + 0.0170967 prot_G01706 [chloroplast] + 0.0114665 prot_G01724 [chloroplast] + 0.00342562 prot_P56779 [chloroplast] + 0.00150243 prot_P56781 [chloroplast] + 0.0025454 prot_P56782 [chloroplast] + 0.00239724 prot_P56790 [chloroplast] + 0.00163125 prot_P60129 [chloroplast] + 0.00139477 prot_P61839 [chloroplast] + 0.00161446 prot_P62095 [chloroplast] + 0.00152104 prot_P62100 [chloroplast] + 0.00138054 prot_P62109 [chloroplast] + 0.00172321 prot_P62113 [chloroplast] -> O2, oxygen [chloroplast] + 4 H+, proton [thylakoidLumen] + 2 Plastoquinol-9 [chloroplast]
   Genes: ATTaz_0_CG10310 and ATTaz_0_CG10360 and ATTaz_0_CG10860 and ATTaz_0_CG10990 and ATTaz_0_CG11200 and ATTaz_0_1G15460 and ATTaz_0_1G42060 and ATTaz_0_1G59500 and ATTaz_0_1G70150 and ATTaz_0_2G13910 and ATTaz_0_2G29660 and ATTaz_0_3G30370 and ATTaz_0_4G28460 and ATTaz_0_5G64940 and AtCg00070 and AtCg00080 and AtCg00220 and AtCg00300 and AtCg00550 and AtCg00560 and AtCg00570 and AtCg00580 and AtCg00690 and AtCg00700

785. photosystem II, EC 1.10.3.9
   2 H2O, water [chloroplast] + 4 H+, proton [chloroplast] + 4 Photon [chloroplast] + 2 Plastoquinone-9 [chloroplast] + 0.00851752 prot_G00277 [chloroplast] + 0.00847227 prot_G00279 [chloroplast] + 0.0043989 prot_G00287 [chloroplast] + 0.00585607 prot_G00307 [chloroplast] + 0.00411388 prot_G00566 [chloroplast] + 0.00354605 prot_G00567 [chloroplast] + 0.00334461 prot_G00915 [chloroplast] + 0.00721216 prot_G01119 [chloroplast] + 0.0106272 prot_G01304 [chloroplast] + 0.0170967 prot_G01604 [chloroplast] + 0.0118793 prot_G01643 [chloroplast] + 0.00340117 prot_G01683 [chloroplast] + 0.0266649 prot_G01705 [chloroplast] + 0.0114665 prot_G01724 [chloroplast] + 0.00342562 prot_P56779 [chloroplast] + 0.00150243 prot_P56781 [chloroplast] + 0.0025454 prot_P56782 [chloroplast] + 0.00239724 prot_P56790 [chloroplast] + 0.00163125 prot_P60129 [chloroplast] + 0.00139477 prot_P61839 [chloroplast] + 0.00161446 prot_P62095 [chloroplast] + 0.00152104 prot_P62100 [chloroplast] + 0.00138054 prot_P62109 [chloroplast] + 0.00172321 prot_P62113 [chloroplast] -> O2, oxygen [chloroplast] + 4 H+, proton [thylakoidLumen] + 2 Plastoquinol-9 [chloroplast]
   Genes: ATTaz_0_CG10310 and ATTaz_0_CG10360 and ATTaz_0_CG10850 and ATTaz_0_CG11000 and ATTaz_0_CG11200 and ATTaz_0_1G15460 and ATTaz_0_1G42060 and ATTaz_0_1G59500 and ATTaz_0_1G70150 and ATTaz_0_2G13910 and ATTaz_0_2G29660 and ATTaz_0_3G30370 and ATTaz_0_4G28460 and ATTaz_0_5G64940 and AtCg00070 and AtCg00080 and AtCg00220 and AtCg00300 and AtCg00550 and AtCg00560 and AtCg00570 and AtCg00580 and AtCg00690 and AtCg00700

786. photosystem II, EC 1.10.3.9
   2 H2O, water [chloroplast] + 4 H+, proton [chloroplast] + 4 Photon [chloroplast] + 2 Plastoquinone-9 [chloroplast] + 0.00851752 prot_G00277 [chloroplast] + 0.00847227 prot_G00279 [chloroplast] + 0.0043989 prot_G00287 [chloroplast] + 0.00585607 prot_G00307 [chloroplast] + 0.00411388 prot_G00566 [chloroplast] + 0.00354605 prot_G00567 [chloroplast] + 0.00334461 prot_G00915 [chloroplast] + 0.00721216 prot_G01119 [chloroplast] + 0.0106272 prot_G01304 [chloroplast] + 0.0118793 prot_G01643 [chloroplast] + 0.00340117 prot_G01676 [chloroplast] + 0.00884852 prot_G01678 [chloroplast] + 0.0266649 prot_G01705 [chloroplast] + 0.0170967 prot_G01706 [chloroplast] + 0.00342562 prot_P56779 [chloroplast] + 0.00150243 prot_P56781 [chloroplast] + 0.0025454 prot_P56782 [chloroplast] + 0.00239724 prot_P56790 [chloroplast] + 0.00163125 prot_P60129 [chloroplast] + 0.00139477 prot_P61839 [chloroplast] + 0.00161446 prot_P62095 [chloroplast] + 0.00152104 prot_P62100 [chloroplast] + 0.00138054 prot_P62109 [chloroplast] + 0.00172321 prot_P62113 [chloroplast] -> O2, oxygen [chloroplast] + 4 H+, proton [thylakoidLumen] + 2 Plastoquinol-9 [chloroplast]
   Genes: ATTaz_0_CG10250 and ATTaz_0_CG10360 and ATTaz_0_CG10860 and ATTaz_0_CG10990 and ATTaz_0_CG11200 and ATTaz_0_1G15460 and ATTaz_0_1G42060 and ATTaz_0_1G59500 and ATTaz_0_1G70150 and ATTaz_0_2G13910 and ATTaz_0_2G29660 and ATTaz_0_3G30370 and ATTaz_0_4G28460 and ATTaz_0_5G64940 and AtCg00070 and AtCg00080 and AtCg00220 and AtCg00300 and AtCg00550 and AtCg00560 and AtCg00570 and AtCg00580 and AtCg00690 and AtCg00700

787. photosystem II, EC 1.10.3.9
   2 H2O, water [chloroplast] + 4 H+, proton [chloroplast] + 4 Photon [chloroplast] + 2 Plastoquinone-9 [chloroplast] + 0.00851752 prot_G00277 [chloroplast] + 0.00847227 prot_G00279 [chloroplast] + 0.0043989 prot_G00287 [chloroplast] + 0.00585607 prot_G00307 [chloroplast] + 0.00411388 prot_G00566 [chloroplast] + 0.00354605 prot_G00567 [chloroplast] + 0.00334461 prot_G00915 [chloroplast] + 0.00721216 prot_G01119 [chloroplast] + 0.0106272 prot_G01304 [chloroplast] + 0.0170967 prot_G01604 [chloroplast] + 0.0118793 prot_G01643 [chloroplast] + 0.00884852 prot_G01678 [chloroplast] + 0.00340117 prot_G01683 [chloroplast] + 0.0266649 prot_G01705 [chloroplast] + 0.00342562 prot_P56779 [chloroplast] + 0.00150243 prot_P56781 [chloroplast] + 0.0025454 prot_P56782 [chloroplast] + 0.00239724 prot_P56790 [chloroplast] + 0.00163125 prot_P60129 [chloroplast] + 0.00139477 prot_P61839 [chloroplast] + 0.00161446 prot_P62095 [chloroplast] + 0.00152104 prot_P62100 [chloroplast] + 0.00138054 prot_P62109 [chloroplast] + 0.00172321 prot_P62113 [chloroplast] -> O2, oxygen [chloroplast] + 4 H+, proton [thylakoidLumen] + 2 Plastoquinol-9 [chloroplast]
   Genes: ATTaz_0_CG10250 and ATTaz_0_CG10360 and ATTaz_0_CG10850 and ATTaz_0_CG11000 and ATTaz_0_CG11200 and ATTaz_0_1G15460 and ATTaz_0_1G42060 and ATTaz_0_1G59500 and ATTaz_0_1G70150 and ATTaz_0_2G13910 and ATTaz_0_2G29660 and ATTaz_0_3G30370 and ATTaz_0_4G28460 and ATTaz_0_5G64940 and AtCg00070 and AtCg00080 and AtCg00220 and AtCg00300 and AtCg00550 and AtCg00560 and AtCg00570 and AtCg00580 and AtCg00690 and AtCg00700